Path2Models BMID000000141090: Histidine metabolism
Organism: Blattabacterium sp. subsp. Blattella germanica (strain Bge)
10 reactions and 8 genes.
The model assigns no subsystems; reactions are grouped by the KEGG pathway of their KEGG reaction, so a group may be only a fragment of its pathway. Arrows are two-way because the pipeline did not curate directions.

- ATP + 5-phosphoribosyl diphosphate ⇌ diphosphate(3-) + 1-(5-phospho-D-ribosyl)-ATP in the intracellular. 1-(5-phospho-D-ribosyl)-ATP:diphosphate phospho-alpha-D-ribosyl-transferase (EC 2.4.2.17), encoded by BLBBGE_433.
- H(+) + diphosphate(3-) + 1-(5-phosphoribosyl)-5'-AMP ⇌ 1-(5-phospho-D-ribosyl)-ATP + H2O in the intracellular. Phosphoribosyl-ATP pyrophosphohydrolase (EC 3.6.1.31), encoded by BLBBGE_440.
- 3-(imidazol-4-yl)-2-oxopropyl phosphate(2-) + L-glutamate ⇌ L-histidinol phosphate(1-) + 2-oxoglutarate in the intracellular. 5-Amino-2-oxopentanoate:2-oxoglutarate aminotransferase (EC 2.6.1.9), encoded by BLBBGE_435.
- L-histidinol(1+) + phosphate ⇌ L-histidinol phosphate(1-) + H2O in the intracellular. L-Histidinol-phosphate phosphohydrolase (EC 3.1.3.15), encoded by BLBBGE_436.
- 3-(imidazol-4-yl)-2-oxopropyl phosphate(2-) + H2O ⇌ D-erythro-1-(imidazol-4-yl)glycerol 3-phosphate(2-) in the intracellular. D-erythro-1-(Imidazol-4-yl)glycerol 3-phosphate hydro-lyase (EC 4.2.1.19), encoded by BLBBGE_436.
- H(+) + D-erythro-1-(imidazol-4-yl)glycerol 3-phosphate(2-) + 5-amino-1-(5-phospho-D-ribosyl)imidazole-4-carboxamide(2-) + L-glutamate ⇌ 5-[(5-phospho-1-deoxy-D-ribulos-1-ylimino)methylamino]-1-(5-phospho-D-ribosyl)imidazole-4-carboxamide + L-glutamine zwitterion in the intracellular. R04558 (EC 2.4.2.-, 4.1.3.-), encoded by BLBBGE_439 or BLBBGE_437.
- 1-(5-phospho-D-ribosyl)-5-[(5-phospho-D-ribosylamino)methylideneamino]imidazole-4-carboxamide(4-) ⇌ 5-[(5-phospho-1-deoxy-D-ribulos-1-ylimino)methylamino]-1-(5-phospho-D-ribosyl)imidazole-4-carboxamide in the intracellular. N-(5'-Phospho-D-ribosylformimino)-5-amino-1- (5''-phospho-D-ribosyl)-4-imidazolecarboxamide ketol-isomerase (EC 5.3.1.16), encoded by BLBBGE_438.
- 1-(5-phospho-D-ribosyl)-5-[(5-phospho-D-ribosylamino)methylideneamino]imidazole-4-carboxamide(4-) ⇌ 1-(5-phosphoribosyl)-5'-AMP + H2O in the intracellular. 1-(5-phospho-D-ribosyl)-AMP 1,6-hydrolase (EC 3.5.4.19), encoded by BLBBGE_440.
- H2O + L-histidinal + NAD(+) ⇌ 2 H(+) + NADH(2-) + L-histidine zwitterion in the intracellular. L-histidinal:NAD+ oxidoreductase (EC 1.1.1.23), encoded by BLBBGE_434.
- H(+) + NADH(2-) + L-histidinal ⇌ L-histidinol(1+) + NAD(+) in the intracellular. L-Histidinol:NAD+ oxidoreductase (EC 1.1.1.23), encoded by BLBBGE_434.